pyruvate fermentation to (R)-acetoin II in an organism or community that the file does not name
Subsystem of BV (cumbof/muODE), a genome-scale metabolic model of an organism or community that the file does not name. It holds 7 reactions and 1 gene.

1. pyruvate:pyruvate acetaldehydetransferase (decarboxylating), EC 2.2.1.6
   2 Pyruvate + H+ -> CO2 + ALCTT  (cytosol)
   Genes: CP000139_1_2582

2. 2-Acetolactate pyruvate-lyase (carboxylating), EC 2.2.1.6
   ALCTT + TPP <-> Pyruvate + 2-Hydroxyethyl-ThPP  (cytosol)
   Genes: CP000139_1_2582

3. pyruvate:thiamin diphosphate acetaldehydetransferase (decarboxylating), EC 2.2.1.6
   Pyruvate + H+ + TPP -> CO2 + 2-Hydroxyethyl-ThPP  (cytosol)
   Genes: CP000139_1_2582

4. (S)-2-Aceto-2-hydroxybutanoate pyruvate-lyase (carboxylating), EC 2.2.1.6
   2-Hydroxyethyl-ThPP + 2-Oxobutyrate <-> TPP + 2-Aceto-2-hydroxybutanoate  (cytosol)
   Genes: CP000139_1_2582

5. (S)-2-Acetolactate pyruvate-lyase (carboxylating), EC 2.2.1.6
   TPP + (2S)-2-hydroxy-2-methyl-3-oxobutanoate <-> Pyruvate + 2-Hydroxyethyl-ThPP  (cytosol)
   Genes: CP000139_1_2582

6. pyruvate:2-oxobutanoate acetaldehydetransferase (decarboxylating), EC 2.2.1.6
   Pyruvate + H+ + 2-Oxobutyrate -> CO2 + 2-Aceto-2-hydroxybutanoate  (cytosol)
   Genes: CP000139_1_2582

7. pyruvate:pyruvate acetaldehydetransferase (decarboxylating), EC 2.2.1.6
   2 Pyruvate + H+ -> CO2 + (2S)-2-hydroxy-2-methyl-3-oxobutanoate  (cytosol)
   Genes: CP000139_1_2582